# Metabolic pathways - Sander vitreus (walleye) (part 1 of 7)
KEGG pathway svit01100
Organism: Sander vitreus (walleye) (Eukaryotes > Animals > Fishes > other Teleostei)
The steps and any description are KEGG's general ones. This genome's genes are matched to them by orthology.
Only part of this genome's gene assignments is listed here.
Class: Pathway map

Fatty acid biosynthesis, elongation (module M00083, complete in this genome)
1. Acetyl-[acyl-carrier protein] + Malonyl-[acyl-carrier protein] <=> Acetoacetyl-[acp]. Acetyl-[acyl-carrier protein] + Malonyl-[acyl-carrier protein] <=> Acetoacetyl-[acp] + CO2 + Acyl-carrier protein (R04355, EC 2.3.1.179, 2.3.1.85). Catalysed by fatty acid synthase, animal type: fasn (144536132); 3-oxoacyl-[acyl-carrier-protein] synthase II: oxsm (144528983).
2. Acetoacetyl-[acp] <=> (3R)-3-Hydroxybutanoyl-[acyl-carrier protein]. (3R)-3-Hydroxybutanoyl-[acyl-carrier protein] + NADP+ <=> Acetoacetyl-[acp] + NADPH + H+ (R04533, EC 2.3.1.85). Catalysed by fatty acid synthase, animal type: fasn.
3. (3R)-3-Hydroxybutanoyl-[acyl-carrier protein] <=> But-2-enoyl-[acyl-carrier protein]. (3R)-3-Hydroxybutanoyl-[acyl-carrier protein] <=> But-2-enoyl-[acyl-carrier protein] + H2O (R04428, EC 2.3.1.85). Catalysed by fatty acid synthase, animal type: fasn.
4. But-2-enoyl-[acyl-carrier protein] <=> Butyryl-[acp]. Butyryl-[acp] + NADP+ <=> But-2-enoyl-[acyl-carrier protein] + NADPH + H+ (R04430, EC 2.3.1.85, 1.3.1.-). Catalysed by fatty acid synthase, animal type: fasn; mitochondrial enoyl-[acyl-carrier protein] reductase / trans-2-enoyl-CoA reductase: mecr (144519371).
5. Butyryl-[acp] + Malonyl-[acyl-carrier protein] <=> 3-Oxohexanoyl-[acp]. Butyryl-[acp] + Malonyl-[acyl-carrier protein] <=> 3-Oxohexanoyl-[acp] + CO2 + Acyl-carrier protein (R04952, EC 2.3.1.179, 2.3.1.85). Catalysed by fatty acid synthase, animal type: fasn; 3-oxoacyl-[acyl-carrier-protein] synthase II: oxsm.
6. 3-Oxohexanoyl-[acp] <=> (3R)-3-Hydroxyhexanoyl-[acyl-carrier protein]. (3R)-3-Hydroxyhexanoyl-[acyl-carrier protein] + NADP+ <=> 3-Oxohexanoyl-[acp] + NADPH + H+ (R04953, EC 2.3.1.85). Catalysed by fatty acid synthase, animal type: fasn.
7. (3R)-3-Hydroxyhexanoyl-[acyl-carrier protein] <=> trans-Hex-2-enoyl-[acp]. (3R)-3-Hydroxyhexanoyl-[acyl-carrier protein] <=> trans-Hex-2-enoyl-[acp] + H2O (R04954, EC 2.3.1.85). Catalysed by fatty acid synthase, animal type: fasn.
8. trans-Hex-2-enoyl-[acp] <=> Hexanoyl-[acp]. Hexanoyl-[acp] + NADP+ <=> trans-Hex-2-enoyl-[acp] + NADPH + H+ (R04956, EC 2.3.1.85, 1.3.1.-). Catalysed by fatty acid synthase, animal type: fasn; mitochondrial enoyl-[acyl-carrier protein] reductase / trans-2-enoyl-CoA reductase: mecr.
9. Hexanoyl-[acp] + Malonyl-[acyl-carrier protein] <=> 3-Oxooctanoyl-[acp]. Hexanoyl-[acp] + Malonyl-[acyl-carrier protein] <=> 3-Oxooctanoyl-[acp] + CO2 + Acyl-carrier protein (R04957, EC 2.3.1.179, 2.3.1.85). Catalysed by fatty acid synthase, animal type: fasn; 3-oxoacyl-[acyl-carrier-protein] synthase II: oxsm.
10. 3-Oxooctanoyl-[acp] <=> (3R)-3-Hydroxyoctanoyl-[acyl-carrier protein]. (3R)-3-Hydroxyoctanoyl-[acyl-carrier protein] + NADP+ <=> 3-Oxooctanoyl-[acp] + NADPH + H+ (R04536, EC 2.3.1.85). Catalysed by fatty acid synthase, animal type: fasn.
11. (3R)-3-Hydroxyoctanoyl-[acyl-carrier protein] <=> trans-Oct-2-enoyl-[acp]. (3R)-3-Hydroxyoctanoyl-[acyl-carrier protein] <=> trans-Oct-2-enoyl-[acp] + H2O (R04537, EC 2.3.1.85). Catalysed by fatty acid synthase, animal type: fasn.
12. trans-Oct-2-enoyl-[acp] <=> Octanoyl-[acp]. Octanoyl-[acp] + NADP+ <=> trans-Oct-2-enoyl-[acp] + NADPH + H+ (R04959, EC 2.3.1.85, 1.3.1.-). Catalysed by fatty acid synthase, animal type: fasn; mitochondrial enoyl-[acyl-carrier protein] reductase / trans-2-enoyl-CoA reductase: mecr.
13. Octanoyl-[acp] + Malonyl-[acyl-carrier protein] <=> 3-Oxodecanoyl-[acp]. Octanoyl-[acp] + Malonyl-[acyl-carrier protein] <=> 3-Oxodecanoyl-[acp] + CO2 + Acyl-carrier protein (R04960, EC 2.3.1.179, 2.3.1.85). Catalysed by fatty acid synthase, animal type: fasn; 3-oxoacyl-[acyl-carrier-protein] synthase II: oxsm.
14. 3-Oxodecanoyl-[acp] <=> (3R)-3-Hydroxydecanoyl-[acyl-carrier protein]. (3R)-3-Hydroxydecanoyl-[acyl-carrier protein] + NADP+ <=> 3-Oxodecanoyl-[acp] + NADPH (R04534, EC 2.3.1.85). Catalysed by fatty acid synthase, animal type: fasn.
15. (3R)-3-Hydroxydecanoyl-[acyl-carrier protein] <=> trans-Dec-2-enoyl-[acp]. (3R)-3-Hydroxydecanoyl-[acyl-carrier protein] <=> trans-Dec-2-enoyl-[acp] + H2O (R04535, EC 2.3.1.85). Catalysed by fatty acid synthase, animal type: fasn.
16. trans-Dec-2-enoyl-[acp] <=> Decanoyl-[acp]. Decanoyl-[acp] + NADP+ <=> trans-Dec-2-enoyl-[acp] + NADPH + H+ (R04962, EC 2.3.1.85, 1.3.1.-). Catalysed by fatty acid synthase, animal type: fasn; mitochondrial enoyl-[acyl-carrier protein] reductase / trans-2-enoyl-CoA reductase: mecr.
17. Decanoyl-[acp] + Malonyl-[acyl-carrier protein] <=> 3-Oxododecanoyl-[acp]. Decanoyl-[acp] + Malonyl-[acyl-carrier protein] <=> 3-Oxododecanoyl-[acp] + CO2 + Acyl-carrier protein (R04963, EC 2.3.1.179, 2.3.1.85). Catalysed by fatty acid synthase, animal type: fasn; 3-oxoacyl-[acyl-carrier-protein] synthase II: oxsm.
18. 3-Oxododecanoyl-[acp] <=> (3R)-3-Hydroxydodecanoyl-[acyl-carrier protein]. (3R)-3-Hydroxydodecanoyl-[acyl-carrier protein] + NADP+ <=> 3-Oxododecanoyl-[acp] + NADPH + H+ (R04964, EC 2.3.1.85). Catalysed by fatty acid synthase, animal type: fasn.
19. (3R)-3-Hydroxydodecanoyl-[acyl-carrier protein] <=> trans-Dodec-2-enoyl-[acp]. (3R)-3-Hydroxydodecanoyl-[acyl-carrier protein] <=> trans-Dodec-2-enoyl-[acp] + H2O (R04965, EC 2.3.1.85). Catalysed by fatty acid synthase, animal type: fasn.
20. trans-Dodec-2-enoyl-[acp] <=> Dodecanoyl-[acyl-carrier protein]. Dodecanoyl-[acyl-carrier protein] + NADP+ <=> trans-Dodec-2-enoyl-[acp] + NADPH + H+ (R04725, EC 2.3.1.85, 1.3.1.-). Catalysed by fatty acid synthase, animal type: fasn; mitochondrial enoyl-[acyl-carrier protein] reductase / trans-2-enoyl-CoA reductase: mecr.
21. Dodecanoyl-[acyl-carrier protein] + Malonyl-[acyl-carrier protein] <=> 3-Oxotetradecanoyl-[acp]. Dodecanoyl-[acyl-carrier protein] + Malonyl-[acyl-carrier protein] <=> 3-Oxotetradecanoyl-[acp] + CO2 + Acyl-carrier protein (R04726, EC 2.3.1.179, 2.3.1.85). Catalysed by fatty acid synthase, animal type: fasn; 3-oxoacyl-[acyl-carrier-protein] synthase II: oxsm.
22. 3-Oxotetradecanoyl-[acp] <=> (3R)-3-Hydroxytetradecanoyl-[acyl-carrier protein]. (3R)-3-Hydroxytetradecanoyl-[acyl-carrier protein] + NADP+ <=> 3-Oxotetradecanoyl-[acp] + NADPH + H+ (R04566, EC 2.3.1.85). Catalysed by fatty acid synthase, animal type: fasn.
23. (3R)-3-Hydroxytetradecanoyl-[acyl-carrier protein] <=> trans-Tetradec-2-enoyl-[acp]. (3R)-3-Hydroxytetradecanoyl-[acyl-carrier protein] <=> trans-Tetradec-2-enoyl-[acp] + H2O (R04568, EC 2.3.1.85). Catalysed by fatty acid synthase, animal type: fasn.
24. trans-Tetradec-2-enoyl-[acp] <=> Tetradecanoyl-[acp]. Tetradecanoyl-[acp] + NADP+ <=> trans-Tetradec-2-enoyl-[acp] + NADPH + H+ (R04967, EC 2.3.1.85, 1.3.1.-). Catalysed by fatty acid synthase, animal type: fasn; mitochondrial enoyl-[acyl-carrier protein] reductase / trans-2-enoyl-CoA reductase: mecr.
25. Tetradecanoyl-[acp] + Malonyl-[acyl-carrier protein] <=> 3-Oxohexadecanoyl-[acp]. Tetradecanoyl-[acp] + Malonyl-[acyl-carrier protein] <=> 3-Oxohexadecanoyl-[acp] + CO2 + Acyl-carrier protein (R04968, EC 2.3.1.179, 2.3.1.85). Catalysed by fatty acid synthase, animal type: fasn; 3-oxoacyl-[acyl-carrier-protein] synthase II: oxsm.
26. 3-Oxohexadecanoyl-[acp] <=> (3R)-3-Hydroxypalmitoyl-[acyl-carrier protein]. (3R)-3-Hydroxypalmitoyl-[acyl-carrier protein] + NADP+ <=> 3-Oxohexadecanoyl-[acp] + NADPH + H+ (R04543, EC 2.3.1.85). Catalysed by fatty acid synthase, animal type: fasn.
27. (3R)-3-Hydroxypalmitoyl-[acyl-carrier protein] <=> trans-Hexadec-2-enoyl-[acp]. (3R)-3-Hydroxypalmitoyl-[acyl-carrier protein] <=> trans-Hexadec-2-enoyl-[acp] + H2O (R04544, EC 2.3.1.85). Catalysed by fatty acid synthase, animal type: fasn.
28. trans-Hexadec-2-enoyl-[acp] <=> Hexadecanoyl-[acp]. Hexadecanoyl-[acp] + NADP+ <=> trans-Hexadec-2-enoyl-[acp] + NADPH + H+ (R04970, EC 2.3.1.85, 1.3.1.-). Catalysed by fatty acid synthase, animal type: fasn; mitochondrial enoyl-[acyl-carrier protein] reductase / trans-2-enoyl-CoA reductase: mecr.

beta-Oxidation (module M00087, complete in this genome)
1. Palmitoyl-CoA <=> trans-Hexadec-2-enoyl-CoA. Palmitoyl-CoA + FAD <=> trans-Hexadec-2-enoyl-CoA + FADH2 (R01279, EC 1.3.8.7, 1.3.8.9). Catalysed by acyl-CoA dehydrogenase: acadm (144526772); very long chain acyl-CoA dehydrogenase: acadvl (144534542).
2. trans-Hexadec-2-enoyl-CoA <=> (S)-3-Hydroxyhexadecanoyl-CoA. (S)-3-Hydroxyhexadecanoyl-CoA <=> trans-Hexadec-2-enoyl-CoA + H2O (R04738, EC 4.2.1.17). Catalysed by enoyl-CoA hydratase: echs1 (144532343); enoyl-CoA hydratase / 3-hydroxyacyl-CoA dehydrogenase / 3,2-trans-enoyl-CoA isomerase: ehhadh (144525169); enoyl-CoA hydratase / long-chain 3-hydroxyacyl-CoA dehydrogenase: hadhab (144535448).
3. (S)-3-Hydroxyhexadecanoyl-CoA <=> 3-Oxopalmitoyl-CoA. (S)-3-Hydroxyhexadecanoyl-CoA + NAD+ <=> 3-Oxopalmitoyl-CoA + NADH + H+ (R04737, EC 1.1.1.211, 1.1.1.35). Catalysed by 3-hydroxyacyl-CoA dehydrogenase: hadh (144525165); enoyl-CoA hydratase / 3-hydroxyacyl-CoA dehydrogenase / 3,2-trans-enoyl-CoA isomerase: ehhadh; enoyl-CoA hydratase / long-chain 3-hydroxyacyl-CoA dehydrogenase: hadhab.
4. 3-Oxopalmitoyl-CoA <=> Tetradecanoyl-CoA + Acetyl-CoA. Tetradecanoyl-CoA + Acetyl-CoA <=> CoA + 3-Oxopalmitoyl-CoA (R03991, EC 2.3.1.16). Catalysed by acetyl-CoA acyltransferase 2: acaa2 (144518435); acetyl-CoA acyltransferase 1: acaa1 (144532128).
5. Tetradecanoyl-CoA <=> trans-Tetradec-2-enoyl-CoA. Tetradecanoyl-CoA + FAD <=> trans-Tetradec-2-enoyl-CoA + FADH2 (R03990, EC 1.3.8.7, 1.3.8.9). Catalysed by acyl-CoA dehydrogenase: acadm; very long chain acyl-CoA dehydrogenase: acadvl.
6. trans-Tetradec-2-enoyl-CoA <=> (S)-3-Hydroxytetradecanoyl-CoA. (S)-3-Hydroxytetradecanoyl-CoA <=> trans-Tetradec-2-enoyl-CoA + H2O (R04740, EC 4.2.1.17). Catalysed by enoyl-CoA hydratase: echs1; enoyl-CoA hydratase / 3-hydroxyacyl-CoA dehydrogenase / 3,2-trans-enoyl-CoA isomerase: ehhadh; enoyl-CoA hydratase / long-chain 3-hydroxyacyl-CoA dehydrogenase: hadhab.
7. (S)-3-Hydroxytetradecanoyl-CoA <=> 3-Oxotetradecanoyl-CoA. (S)-3-Hydroxytetradecanoyl-CoA + NAD+ <=> 3-Oxotetradecanoyl-CoA + NADH (R04739, EC 1.1.1.211, 1.1.1.35). Catalysed by 3-hydroxyacyl-CoA dehydrogenase: hadh; enoyl-CoA hydratase / 3-hydroxyacyl-CoA dehydrogenase / 3,2-trans-enoyl-CoA isomerase: ehhadh; enoyl-CoA hydratase / long-chain 3-hydroxyacyl-CoA dehydrogenase: hadhab.
8. 3-Oxotetradecanoyl-CoA <=> Lauroyl-CoA + Acetyl-CoA. Lauroyl-CoA + Acetyl-CoA <=> CoA + 3-Oxotetradecanoyl-CoA (R03858, EC 2.3.1.16). Catalysed by acetyl-CoA acyltransferase 2: acaa2; acetyl-CoA acyltransferase 1: acaa1.
9. Lauroyl-CoA <=> 2-trans-Dodecenoyl-CoA. Lauroyl-CoA + FAD <=> 2-trans-Dodecenoyl-CoA + FADH2 (R03857, EC 1.3.8.7). Catalysed by acyl-CoA dehydrogenase: acadm.
10. 2-trans-Dodecenoyl-CoA <=> (S)-3-Hydroxydodecanoyl-CoA. (S)-3-Hydroxydodecanoyl-CoA <=> 2-trans-Dodecenoyl-CoA + H2O (R04170, EC 4.2.1.17). Catalysed by enoyl-CoA hydratase: echs1; enoyl-CoA hydratase / 3-hydroxyacyl-CoA dehydrogenase / 3,2-trans-enoyl-CoA isomerase: ehhadh; enoyl-CoA hydratase / long-chain 3-hydroxyacyl-CoA dehydrogenase: hadhab.
11. (S)-3-Hydroxydodecanoyl-CoA <=> 3-Oxododecanoyl-CoA. (S)-3-Hydroxydodecanoyl-CoA + NAD+ <=> 3-Oxododecanoyl-CoA + NADH + H+ (R04741, EC 1.1.1.211, 1.1.1.35). Catalysed by 3-hydroxyacyl-CoA dehydrogenase: hadh; enoyl-CoA hydratase / 3-hydroxyacyl-CoA dehydrogenase / 3,2-trans-enoyl-CoA isomerase: ehhadh; enoyl-CoA hydratase / long-chain 3-hydroxyacyl-CoA dehydrogenase: hadhab.
12. 3-Oxododecanoyl-CoA <=> Decanoyl-CoA + Acetyl-CoA. Decanoyl-CoA + Acetyl-CoA <=> CoA + 3-Oxododecanoyl-CoA (R04742, EC 2.3.1.16). Catalysed by acetyl-CoA acyltransferase 2: acaa2; acetyl-CoA acyltransferase 1: acaa1.
13. Decanoyl-CoA <=> trans-Dec-2-enoyl-CoA. Decanoyl-CoA + FAD <=> trans-Dec-2-enoyl-CoA + FADH2 (R04754, EC 1.3.8.7). Catalysed by acyl-CoA dehydrogenase: acadm.
14. trans-Dec-2-enoyl-CoA <=> (S)-Hydroxydecanoyl-CoA. (S)-Hydroxydecanoyl-CoA <=> trans-Dec-2-enoyl-CoA + H2O (R04744, EC 4.2.1.17). Catalysed by enoyl-CoA hydratase: echs1; enoyl-CoA hydratase / 3-hydroxyacyl-CoA dehydrogenase / 3,2-trans-enoyl-CoA isomerase: ehhadh; enoyl-CoA hydratase / long-chain 3-hydroxyacyl-CoA dehydrogenase: hadhab.
15. (S)-Hydroxydecanoyl-CoA <=> 3-Oxodecanoyl-CoA. (S)-Hydroxydecanoyl-CoA + NAD+ <=> 3-Oxodecanoyl-CoA + NADH + H+ (R04743, EC 1.1.1.211, 1.1.1.35). Catalysed by 3-hydroxyacyl-CoA dehydrogenase: hadh; enoyl-CoA hydratase / 3-hydroxyacyl-CoA dehydrogenase / 3,2-trans-enoyl-CoA isomerase: ehhadh; enoyl-CoA hydratase / long-chain 3-hydroxyacyl-CoA dehydrogenase: hadhab.
16. 3-Oxodecanoyl-CoA <=> Octanoyl-CoA + Acetyl-CoA. Octanoyl-CoA + Acetyl-CoA <=> CoA + 3-Oxodecanoyl-CoA (R03778, EC 2.3.1.16). Catalysed by acetyl-CoA acyltransferase 2: acaa2; acetyl-CoA acyltransferase 1: acaa1.
17. Octanoyl-CoA <=> trans-Oct-2-enoyl-CoA. Octanoyl-CoA + FAD <=> trans-Oct-2-enoyl-CoA + FADH2 (R03777, EC 1.3.8.7). Catalysed by acyl-CoA dehydrogenase: acadm.
18. trans-Oct-2-enoyl-CoA <=> (S)-3-Hydroxyoctanoyl-CoA. (S)-3-Hydroxyoctanoyl-CoA <=> trans-Oct-2-enoyl-CoA + H2O (R04746, EC 4.2.1.17). Catalysed by enoyl-CoA hydratase: echs1; enoyl-CoA hydratase / 3-hydroxyacyl-CoA dehydrogenase / 3,2-trans-enoyl-CoA isomerase: ehhadh; enoyl-CoA hydratase / long-chain 3-hydroxyacyl-CoA dehydrogenase: hadhab.
19. (S)-3-Hydroxyoctanoyl-CoA <=> 3-Oxooctanoyl-CoA. (S)-3-Hydroxyoctanoyl-CoA + NAD+ <=> 3-Oxooctanoyl-CoA + NADH + H+ (R04745, EC 1.1.1.211, 1.1.1.35). Catalysed by 3-hydroxyacyl-CoA dehydrogenase: hadh; enoyl-CoA hydratase / 3-hydroxyacyl-CoA dehydrogenase / 3,2-trans-enoyl-CoA isomerase: ehhadh; enoyl-CoA hydratase / long-chain 3-hydroxyacyl-CoA dehydrogenase: hadhab.
20. 3-Oxooctanoyl-CoA <=> Hexanoyl-CoA + Acetyl-CoA. Hexanoyl-CoA + Acetyl-CoA <=> CoA + 3-Oxooctanoyl-CoA (R04747, EC 2.3.1.16). Catalysed by acetyl-CoA acyltransferase 2: acaa2; acetyl-CoA acyltransferase 1: acaa1.
21. Hexanoyl-CoA <=> trans-Hex-2-enoyl-CoA. Hexanoyl-CoA + FAD <=> trans-Hex-2-enoyl-CoA + FADH2 (R04751, EC 1.3.8.1, 1.3.8.5, 1.3.8.7). Catalysed by butyryl-CoA dehydrogenase: acads (144531862); acyl-CoA dehydrogenase: acadm; short-chain 2-methylacyl-CoA dehydrogenase: acadsb (144535936).
22. trans-Hex-2-enoyl-CoA <=> (S)-Hydroxyhexanoyl-CoA. (S)-Hydroxyhexanoyl-CoA <=> trans-Hex-2-enoyl-CoA + H2O (R04749, EC 4.2.1.17). Catalysed by enoyl-CoA hydratase: echs1; enoyl-CoA hydratase / 3-hydroxyacyl-CoA dehydrogenase / 3,2-trans-enoyl-CoA isomerase: ehhadh; enoyl-CoA hydratase / long-chain 3-hydroxyacyl-CoA dehydrogenase: hadhab.
23. (S)-Hydroxyhexanoyl-CoA <=> 3-Oxohexanoyl-CoA. (S)-Hydroxyhexanoyl-CoA + NAD+ <=> 3-Oxohexanoyl-CoA + NADH + H+ (R04748, EC 1.1.1.211, 1.1.1.35). Catalysed by 3-hydroxyacyl-CoA dehydrogenase: hadh; enoyl-CoA hydratase / 3-hydroxyacyl-CoA dehydrogenase / 3,2-trans-enoyl-CoA isomerase: ehhadh; enoyl-CoA hydratase / long-chain 3-hydroxyacyl-CoA dehydrogenase: hadhab.
24. 3-Oxohexanoyl-CoA <=> Butanoyl-CoA + Acetyl-CoA. Acetyl-CoA + Butanoyl-CoA <=> CoA + 3-Oxohexanoyl-CoA (R01177, EC 2.3.1.16). Catalysed by acetyl-CoA acyltransferase 2: acaa2; acetyl-CoA acyltransferase 1: acaa1.
25. Butanoyl-CoA <=> Crotonoyl-CoA. Butanoyl-CoA + FAD <=> FADH2 + Crotonoyl-CoA (R01175, EC 1.3.8.1, 1.3.8.7). Catalysed by butyryl-CoA dehydrogenase: acads; acyl-CoA dehydrogenase: acadm; short-chain 2-methylacyl-CoA dehydrogenase: acadsb.
26. Crotonoyl-CoA <=> (S)-3-Hydroxybutanoyl-CoA. (S)-3-Hydroxybutanoyl-CoA <=> Crotonoyl-CoA + H2O (R03026, EC 4.2.1.17). Catalysed by enoyl-CoA hydratase: echs1; enoyl-CoA hydratase / 3-hydroxyacyl-CoA dehydrogenase / 3,2-trans-enoyl-CoA isomerase: ehhadh; enoyl-CoA hydratase / long-chain 3-hydroxyacyl-CoA dehydrogenase: hadhab.
27. (S)-3-Hydroxybutanoyl-CoA <=> Acetoacetyl-CoA. (S)-3-Hydroxybutanoyl-CoA + NAD+ <=> Acetoacetyl-CoA + NADH + H+ (R01975, EC 1.1.1.35). Catalysed by 3-hydroxyacyl-CoA dehydrogenase: hadh; enoyl-CoA hydratase / 3-hydroxyacyl-CoA dehydrogenase / 3,2-trans-enoyl-CoA isomerase: ehhadh.
28. Acetoacetyl-CoA <=> Acetyl-CoA. 2 Acetyl-CoA <=> CoA + Acetoacetyl-CoA (R00238, EC 2.3.1.16). Catalysed by acetyl-CoA acyltransferase 2: acaa2; acetyl-CoA acyltransferase 1: acaa1.

Fatty acid elongation in mitochondria (module M00085, complete in this genome)
1. Acyl-CoA + Acetyl-CoA => 3-Oxoacyl-CoA. Acyl-CoA + Acetyl-CoA <=> CoA + 3-Oxoacyl-CoA (R00391, EC 2.3.1.16). Catalysed by acetyl-CoA acyltransferase 2: acaa2.
2. 3-Oxoacyl-CoA => (3S)-3-Hydroxyacyl-CoA. (3S)-3-Hydroxyacyl-CoA + NAD+ <=> 3-Oxoacyl-CoA + NADH + H+ (R01778, EC 1.1.1.211, 1.1.1.35). Catalysed by 3-hydroxyacyl-CoA dehydrogenase: hadh; enoyl-CoA hydratase / long-chain 3-hydroxyacyl-CoA dehydrogenase: hadhab.
3. (3S)-3-Hydroxyacyl-CoA => trans-2,3-Dehydroacyl-CoA. (3S)-3-Hydroxyacyl-CoA <=> trans-2,3-Dehydroacyl-CoA + H2O (R02685, EC 4.2.1.17). Catalysed by enoyl-CoA hydratase: echs1; enoyl-CoA hydratase / long-chain 3-hydroxyacyl-CoA dehydrogenase: hadhab.
4. trans-2,3-Dehydroacyl-CoA => Acyl-CoA. Acyl-CoA + NADP+ <=> trans-2,3-Dehydroacyl-CoA + NADPH + H+ (R07162, EC 1.3.1.38). Catalysed by mitochondrial enoyl-[acyl-carrier protein] reductase / trans-2-enoyl-CoA reductase: mecr.
5. From the substrate of step 1: Butanoyl-CoA + Acetyl-CoA <=> 3-Oxohexanoyl-CoA. Reaction R01177 (acaa2, acaa1), as in step 24 of module M00087.
6. 3-Oxohexanoyl-CoA <=> (S)-Hydroxyhexanoyl-CoA. Reaction R04748 (hadh, ehhadh, hadhab), as in step 23 of module M00087.
7. (S)-Hydroxyhexanoyl-CoA <=> trans-Hex-2-enoyl-CoA. Reaction R04749 (echs1, ehhadh, hadhab), as in step 22 of module M00087.
8. trans-Hex-2-enoyl-CoA <=> Hexanoyl-CoA. trans-Hex-2-enoyl-CoA + NADPH + H+ <=> Hexanoyl-CoA + NADP+ (R06985, EC 1.3.1.38). Catalysed by mitochondrial enoyl-[acyl-carrier protein] reductase / trans-2-enoyl-CoA reductase: mecr.
9. Hexanoyl-CoA + Acetyl-CoA <=> 3-Oxooctanoyl-CoA. Reaction R04747 (acaa2, acaa1), as in step 20 of module M00087.
10. 3-Oxooctanoyl-CoA <=> (S)-3-Hydroxyoctanoyl-CoA. Reaction R04745 (hadh, ehhadh, hadhab), as in step 19 of module M00087.
11. (S)-3-Hydroxyoctanoyl-CoA <=> trans-Oct-2-enoyl-CoA. Reaction R04746 (echs1, ehhadh, hadhab), as in step 18 of module M00087.
12. trans-Oct-2-enoyl-CoA <=> Octanoyl-CoA. Octanoyl-CoA + NADP+ <=> trans-Oct-2-enoyl-CoA + NADPH + H+ (R03776, EC 1.3.1.38). Catalysed by mitochondrial enoyl-[acyl-carrier protein] reductase / trans-2-enoyl-CoA reductase: mecr.
13. Octanoyl-CoA + Acetyl-CoA <=> 3-Oxodecanoyl-CoA. Reaction R03778 (acaa2, acaa1), as in step 16 of module M00087.
14. 3-Oxodecanoyl-CoA <=> (S)-Hydroxydecanoyl-CoA. Reaction R04743 (hadh, ehhadh, hadhab), as in step 15 of module M00087.
15. (S)-Hydroxydecanoyl-CoA <=> trans-Dec-2-enoyl-CoA. Reaction R04744 (echs1, ehhadh, hadhab), as in step 14 of module M00087.
16. trans-Dec-2-enoyl-CoA <=> Decanoyl-CoA. Decanoyl-CoA + NADP+ <=> trans-Dec-2-enoyl-CoA + NADPH + H+ (R04753, EC 1.3.1.38). Catalysed by mitochondrial enoyl-[acyl-carrier protein] reductase / trans-2-enoyl-CoA reductase: mecr.
17. Decanoyl-CoA + Acetyl-CoA <=> 3-Oxododecanoyl-CoA. Reaction R04742 (acaa2, acaa1), as in step 12 of module M00087.
18. 3-Oxododecanoyl-CoA <=> (S)-3-Hydroxydodecanoyl-CoA. Reaction R04741 (hadh, ehhadh, hadhab), as in step 11 of module M00087.
19. (S)-3-Hydroxydodecanoyl-CoA <=> 2-trans-Dodecenoyl-CoA. Reaction R04170 (echs1, ehhadh, hadhab), as in step 10 of module M00087.
20. 2-trans-Dodecenoyl-CoA <=> Lauroyl-CoA. Lauroyl-CoA + NADP+ <=> 2-trans-Dodecenoyl-CoA + NADPH + H+ (R03856, EC 1.3.1.38). Catalysed by mitochondrial enoyl-[acyl-carrier protein] reductase / trans-2-enoyl-CoA reductase: mecr.
21. Lauroyl-CoA + Acetyl-CoA <=> 3-Oxotetradecanoyl-CoA. Reaction R03858 (acaa2, acaa1), as in step 8 of module M00087.
22. 3-Oxotetradecanoyl-CoA <=> (S)-3-Hydroxytetradecanoyl-CoA. Reaction R04739 (hadh, ehhadh, hadhab), as in step 7 of module M00087.
23. (S)-3-Hydroxytetradecanoyl-CoA <=> trans-Tetradec-2-enoyl-CoA. Reaction R04740 (echs1, ehhadh, hadhab), as in step 6 of module M00087.
24. trans-Tetradec-2-enoyl-CoA <=> Tetradecanoyl-CoA. Tetradecanoyl-CoA + NADP+ <=> trans-Tetradec-2-enoyl-CoA + NADPH + H+ (R03989, EC 1.3.1.38). Catalysed by mitochondrial enoyl-[acyl-carrier protein] reductase / trans-2-enoyl-CoA reductase: mecr.
25. Tetradecanoyl-CoA + Acetyl-CoA <=> 3-Oxopalmitoyl-CoA. Reaction R03991 (acaa2, acaa1), as in step 4 of module M00087.
26. 3-Oxopalmitoyl-CoA <=> (S)-3-Hydroxyhexadecanoyl-CoA. Reaction R04737 (hadh, ehhadh, hadhab), as in step 3 of module M00087.
27. (S)-3-Hydroxyhexadecanoyl-CoA <=> trans-Hexadec-2-enoyl-CoA. Reaction R04738 (echs1, ehhadh, hadhab), as in step 2 of module M00087.
28. trans-Hexadec-2-enoyl-CoA <=> Palmitoyl-CoA. Palmitoyl-CoA + NADP+ <=> trans-Hexadec-2-enoyl-CoA + NADPH + H+ (R01278, EC 1.3.1.38). Catalysed by mitochondrial enoyl-[acyl-carrier protein] reductase / trans-2-enoyl-CoA reductase: mecr.

Leucine degradation, leucine => acetoacetate + acetyl-CoA (module M00036, complete in this genome)
1. L-Leucine <=> 4-Methyl-2-oxopentanoate. Reaction R01090.
2. 4-Methyl-2-oxopentanoate + Enzyme N6-(lipoyl)lysine => [Dihydrolipoyllysine-residue (2-methylpropanoyl)transferase] S-(3-methylbutanoyl)dihydrolipoyllysine. 4-Methyl-2-oxopentanoate + Thiamin diphosphate <=> 3-Methyl-1-hydroxybutyl-ThPP + CO2 (R07601, EC 1.2.4.4). Catalysed by 2-oxoisovalerate dehydrogenase E1 component subunit alpha: bckdha (144515225). Then: 3-Methyl-1-hydroxybutyl-ThPP + Enzyme N6-(lipoyl)lysine <=> [Dihydrolipoyllysine-residue (2-methylpropanoyl)transferase] S-(3-methylbutanoyl)dihydrolipoyllysine + Thiamin diphosphate (R07602, EC 1.2.4.4). Catalysed by 2-oxoisovalerate dehydrogenase E1 component subunit alpha: bckdha.
3. [Dihydrolipoyllysine-residue (2-methylpropanoyl)transferase] S-(3-methylbutanoyl)dihydrolipoyllysine <=> 3-Methylbutanoyl-CoA + Enzyme N6-(dihydrolipoyl)lysine. 3-Methylbutanoyl-CoA + Enzyme N6-(dihydrolipoyl)lysine <=> CoA + [Dihydrolipoyllysine-residue (2-methylpropanoyl)transferase] S-(3-methylbutanoyl)dihydrolipoyllysine (R04097, EC 2.3.1.168). Catalysed by 2-oxoisovalerate dehydrogenase E2 component (dihydrolipoyl transacylase): dbt (144515692).
4. Enzyme N6-(dihydrolipoyl)lysine <=> Enzyme N6-(lipoyl)lysine. Enzyme N6-(dihydrolipoyl)lysine + NAD+ <=> Enzyme N6-(lipoyl)lysine + NADH + H+ (R07618, EC 1.8.1.4). Catalysed by dihydrolipoyl dehydrogenase: dld (144521787).
5. From the product of step 3: 3-Methylbutanoyl-CoA <=> 3-Methylcrotonyl-CoA. 3-Methylbutanoyl-CoA + FAD <=> 3-Methylcrotonyl-CoA + FADH2 (R04095, EC 1.3.8.7). Catalysed by acyl-CoA dehydrogenase: acadm.
6. 3-Methylcrotonyl-CoA <=> 3-Methylglutaconyl-CoA. Reaction R04138.
7. 3-Methylglutaconyl-CoA <=> (S)-3-Hydroxy-3-methylglutaryl-CoA. (S)-3-Hydroxy-3-methylglutaryl-CoA <=> 3-Methylglutaconyl-CoA + H2O (R02085, EC 4.2.1.18). Catalysed by methylglutaconyl-CoA hydratase: auh (144531390).
8. (S)-3-Hydroxy-3-methylglutaryl-CoA <=> Acetoacetate. (S)-3-Hydroxy-3-methylglutaryl-CoA <=> Acetyl-CoA + Acetoacetate (R01360, EC 4.1.3.4). Catalysed by hydroxymethylglutaryl-CoA lyase: hmgcl (144534856).

Citrate cycle, first carbon oxidation, oxaloacetate => 2-oxoglutarate (module M00010, complete in this genome)
1. Oxaloacetate + Acetyl-CoA <=> Citrate. Reaction R00351.
2. Citrate <=> Isocitrate. Citrate <=> cis-Aconitate + H2O (R01325, EC 4.2.1.3). Catalysed by aconitate hydratase: 144529680, aco1 (144534104), aco2 (144536240). Then: Isocitrate <=> cis-Aconitate + H2O (R01900, EC 4.2.1.3). Catalysed by aconitate hydratase: 144529680, aco1, aco2. Alternatively: Citrate <=> Isocitrate (R01324, EC 4.2.1.3). Catalysed by aconitate hydratase: 144529680, aco1, aco2.
3. Isocitrate <=> 2-Oxoglutarate. Isocitrate + NADP+ <=> Oxalosuccinate + NADPH + H+ (R01899, EC 1.1.1.42). Catalysed by isocitrate dehydrogenase: 144519220, idh2 (144522118), idh1 (144525643). Then: Oxalosuccinate <=> 2-Oxoglutarate + CO2 (R00268, EC 1.1.1.42). Catalysed by isocitrate dehydrogenase: 144519220, idh2, idh1. Alternatively: Isocitrate + NADP+ <=> 2-Oxoglutarate + CO2 + NADPH + H+ (R00267, EC 1.1.1.42). Catalysed by isocitrate dehydrogenase: 144519220, idh2, idh1. Alternatively: Isocitrate + NAD+ <=> 2-Oxoglutarate + CO2 + NADH + H+ (R00709, EC 1.1.1.41). Catalysed by isocitrate dehydrogenase (NAD+): 144513979, idh3b (144516573), idh3g (144520867), 144521346, idh3a (144522152).

Citrate cycle, second carbon oxidation, 2-oxoglutarate => oxaloacetate (module M00011, complete in this genome)
1. 2-Oxoglutarate + Enzyme N6-(lipoyl)lysine => [Dihydrolipoyllysine-residue succinyltransferase] S-succinyldihydrolipoyllysine. 2-Oxoglutarate + Thiamin diphosphate <=> 3-Carboxy-1-hydroxypropyl-ThPP + CO2 (R00621, EC 1.2.4.2). Catalysed by 2-oxoglutarate dehydrogenase E1 component: ogdha (144518062), ogdhb (144531738), ogdhl (144532782). Then: 3-Carboxy-1-hydroxypropyl-ThPP + Enzyme N6-(lipoyl)lysine <=> [Dihydrolipoyllysine-residue succinyltransferase] S-succinyldihydrolipoyllysine + Thiamin diphosphate (R03316, EC 1.2.4.2). Catalysed by 2-oxoglutarate dehydrogenase E1 component: ogdha, ogdhb, ogdhl. Alternatively: 2-Oxoglutarate + Enzyme N6-(lipoyl)lysine <=> [Dihydrolipoyllysine-residue succinyltransferase] S-succinyldihydrolipoyllysine + CO2 (R01700, EC 1.2.4.2). Catalysed by 2-oxoglutarate dehydrogenase E1 component: ogdha, ogdhb, ogdhl.
2. [Dihydrolipoyllysine-residue succinyltransferase] S-succinyldihydrolipoyllysine => Succinyl-CoA + Enzyme N6-(dihydrolipoyl)lysine. Succinyl-CoA + Enzyme N6-(dihydrolipoyl)lysine <=> CoA + [Dihydrolipoyllysine-residue succinyltransferase] S-succinyldihydrolipoyllysine (R02570, EC 2.3.1.61). Catalysed by 2-oxoglutarate dehydrogenase E2 component (dihydrolipoamide succinyltransferase): 144533514, dlst (144534940).
3. Enzyme N6-(dihydrolipoyl)lysine <=> Enzyme N6-(lipoyl)lysine. Reaction R07618 (dld), as in step 4 of module M00036.
4. Succinyl-CoA <=> Succinate. GTP + Succinate + CoA <=> GDP + Orthophosphate + Succinyl-CoA (R00432, EC 6.2.1.4). Catalysed by succinyl-CoA synthetase alpha subunit: suclg1 (144524578); succinyl-CoA synthetase beta subunit: sucla2 (144514006), suclg2 (144516547). Alternatively: ITP + Succinate + CoA <=> IDP + Orthophosphate + Succinyl-CoA (R00727, EC 6.2.1.4). Catalysed by succinyl-CoA synthetase alpha subunit: suclg1; succinyl-CoA synthetase beta subunit: sucla2, suclg2.
5. Succinate <=> Fumarate. Quinone + Succinate <=> Hydroquinone + Fumarate (R02164, EC 1.3.5.1). Catalysed by succinate dehydrogenase (ubiquinone) cytochrome b560 subunit: sdhc (144526728).
6. Fumarate <=> (S)-Malate. (S)-Malate <=> Fumarate + H2O (R01082, EC 4.2.1.2). Catalysed by fumarate hydratase, class II: fh (144523475).
7. (S)-Malate <=> Oxaloacetate. (S)-Malate + NAD+ <=> Oxaloacetate + NADH + H+ (R00342, EC 1.1.1.37). Catalysed by malate dehydrogenase: mdh2 (144519934).

Heme biosynthesis, animals and fungi, glycine => heme (module M00868, complete in this genome)
1. Glycine <=> 5-Aminolevulinate. Succinyl-CoA + Glycine <=> 5-Aminolevulinate + CoA + CO2 (R00830, EC 2.3.1.37). Catalysed by 5-aminolevulinate synthase: alas1 (144517054), alas2 (144520743).
2. 5-Aminolevulinate <=> Porphobilinogen. 2 5-Aminolevulinate <=> Porphobilinogen + 2 H2O (R00036, EC 4.2.1.24). Catalysed by porphobilinogen synthase: alad (144531614).
3. Porphobilinogen <=> Hydroxymethylbilane. 4 Porphobilinogen + H2O <=> Hydroxymethylbilane + 4 Ammonia (R00084, EC 2.5.1.61). Catalysed by hydroxymethylbilane synthase: 144515749.
4. Hydroxymethylbilane <=> Uroporphyrinogen III. Hydroxymethylbilane <=> Uroporphyrinogen III + H2O (R03165, EC 4.2.1.75). Catalysed by uroporphyrinogen-III synthase: uros (144536302).
5. Uroporphyrinogen III <=> Coproporphyrinogen III. Uroporphyrinogen III <=> Coproporphyrinogen III + 4 CO2 (R03197, EC 4.1.1.37). Catalysed by uroporphyrinogen decarboxylase: urod (144526992).
6. Coproporphyrinogen III <=> Protoporphyrinogen IX. Coproporphyrinogen III + Oxygen <=> Protoporphyrinogen IX + 2 CO2 + 2 H2O (R03220, EC 1.3.3.3). Catalysed by coproporphyrinogen III oxidase: cpox (144523388).
7. Protoporphyrinogen IX <=> Protoporphyrin. Reaction R03222.
8. Protoporphyrin <=> Heme. Reaction R00310.

Pyrimidine ribonucleotide biosynthesis, UMP => UDP/UTP,CDP/CTP (module M00052, complete in this genome)
1. UMP <=> UDP. ATP + UMP <=> ADP + UDP (R00158, EC 2.7.4.14). Catalysed by UMP-CMP kinase: cmpk1 (144526779).
2. UDP <=> UTP. ATP + UDP <=> ADP + UTP (R00156, EC 2.7.4.6). Catalysed by nucleoside-diphosphate kinase: nme7 (144523895), 144530400, nme2a (144536439).
3. UTP <=> CTP. ATP + UTP + Ammonia <=> ADP + Orthophosphate + CTP (R00571, EC 6.3.4.2). Catalysed by CTP synthase: 144519381, ctps1a (144529036). Alternatively: ATP + UTP + L-Glutamine + H2O <=> ADP + Orthophosphate + CTP + L-Glutamate (R00573, EC 6.3.4.2). Catalysed by CTP synthase: 144519381, ctps1a.
4. CTP <=> CDP. ATP + CDP <=> ADP + CTP (R00570, EC 2.7.4.6). Catalysed by nucleoside-diphosphate kinase: nme7, 144530400, nme2a.

Gluconeogenesis, oxaloacetate => fructose-6P (module M00003, complete in this genome)
1. Oxaloacetate <=> Phosphoenolpyruvate. Reaction R00431 or R00726 or R00341.
2. Phosphoenolpyruvate <=> 2-Phospho-D-glycerate. Reaction R00658.
3. 2-Phospho-D-glycerate <=> 3-Phospho-D-glycerate (R01518, EC 5.4.2.11). Catalysed by 2,3-bisphosphoglycerate-dependent phosphoglycerate mutase: pgam2 (144531570), 144532618, pgam1b (144535400); bisphosphoglycerate/phosphoglycerate mutase: bpgm (144522349).
4. 3-Phospho-D-glycerate <=> 3-Phospho-D-glyceroyl phosphate. ATP + 3-Phospho-D-glycerate <=> ADP + 3-Phospho-D-glyceroyl phosphate (R01512, EC 2.7.2.3). Catalysed by phosphoglycerate kinase: pgk1 (144527353).
5. 3-Phospho-D-glyceroyl phosphate <=> D-Glyceraldehyde 3-phosphate. D-Glyceraldehyde 3-phosphate + Orthophosphate + NAD+ <=> 3-Phospho-D-glyceroyl phosphate + NADH + H+ (R01061, EC 1.2.1.12). Catalysed by glyceraldehyde 3-phosphate dehydrogenase (phosphorylating): gapdh (144519489), 144529235.
6. D-Glyceraldehyde 3-phosphate <=> Glycerone phosphate (R01015, EC 5.3.1.1). Catalysed by triosephosphate isomerase (TIM): tpi1b (144519463), tpi1a (144529353).
7. Glycerone phosphate + D-Glyceraldehyde 3-phosphate <=> D-Fructose 1,6-bisphosphate. D-Fructose 1,6-bisphosphate <=> Glycerone phosphate + D-Glyceraldehyde 3-phosphate (R01068, EC 4.1.2.13). Catalysed by fructose-bisphosphate aldolase, class I: 144514195, aldob (144524441), aldocb (144527382), 144530616, aldoab (144536375).
8. D-Fructose 1,6-bisphosphate <=> D-Fructose 6-phosphate. Reaction R00762.

Pentose phosphate pathway, oxidative phase, glucose-6P => ribulose-5P (module M00006, complete in this genome)
1. beta-D-Glucose 6-phosphate <=> D-Glucono-1,5-lactone 6-phosphate. beta-D-Glucose 6-phosphate + NADP+ <=> D-Glucono-1,5-lactone 6-phosphate + NADPH + H+ (R02736, EC 1.1.1.363, 1.1.1.49). Catalysed by glucose-6-phosphate 1-dehydrogenase: 144520858, g6pd (144521121). Alternatively: beta-D-Glucose 6-phosphate + NAD+ <=> D-Glucono-1,5-lactone 6-phosphate + NADH + H+ (R10907, EC 1.1.1.363). Catalysed by glucose-6-phosphate 1-dehydrogenase: 144520858, g6pd.
2. D-Glucono-1,5-lactone 6-phosphate <=> 6-Phospho-D-gluconate. D-Glucono-1,5-lactone 6-phosphate + H2O <=> 6-Phospho-D-gluconate (R02035, EC 3.1.1.31). Catalysed by 6-phosphogluconolactonase: pgls (144530090).
3. 6-Phospho-D-gluconate <=> D-Ribulose 5-phosphate. 6-Phospho-D-gluconate + NADP+ <=> D-Ribulose 5-phosphate + CO2 + NADPH + H+ (R01528, EC 1.1.1.44). Catalysed by 6-phosphogluconate dehydrogenase: pgd (144520761). Alternatively: 6-Phospho-D-gluconate + NAD+ <=> D-Ribulose 5-phosphate + CO2 + NADH + H+ (R10221, EC 1.1.1.343). Catalysed by 6-phosphogluconate dehydrogenase: pgd.

Methionine degradation (module M00035, complete in this genome)
1. L-Methionine <=> S-Adenosyl-L-methionine. Orthophosphate + Diphosphate + S-Adenosyl-L-methionine <=> ATP + L-Methionine + H2O (R00177, EC 2.5.1.6). Catalysed by S-adenosylmethionine synthetase: mat2b (144514120), mat2ab (144518243), mat2aa (144530975), mat2al (144531747), mat1a (144532238), 144536187.
2. S-Adenosyl-L-methionine <=> S-Adenosyl-L-homocysteine. S-Adenosyl-L-methionine + DNA cytosine <=> S-Adenosyl-L-homocysteine + 5-Methylcytosine in DNA (R04858, EC 2.1.1.37). Catalysed by DNA (cytosine-5)-methyltransferase 3: dnmt3aa (144533094), 144534817.
3. S-Adenosyl-L-homocysteine <=> L-Homocysteine. S-Adenosyl-L-homocysteine + H2O <=> Adenosine + L-Homocysteine (R00192, EC 3.13.2.1). Catalysed by adenosylhomocysteinase: 144516851, ahcy (144517430), ahcyl1 (144520815), ahcyl2b (144537601).
4. L-Serine + L-Homocysteine <=> L-Cystathionine. L-Serine + L-Homocysteine <=> L-Cystathionine + H2O (R01290, EC 4.2.1.22). Catalysed by cystathionine beta-synthase: 144512759, cbsb (144525838).

Inositol phosphate metabolism, PI=> PIP2 => Ins(1,4,5)P3 => Ins(1,3,4,5)P4 (module M00130, complete in this genome)
1. 1-Phosphatidyl-D-myo-inositol <=> 1-Phosphatidyl-1D-myo-inositol 4-phosphate. ATP + 1-Phosphatidyl-D-myo-inositol <=> ADP + 1-Phosphatidyl-1D-myo-inositol 4-phosphate (R03361, EC 2.7.1.67). Catalysed by phosphatidylinositol 4-kinase A: pi4kab (144518449), pi4kaa (144531047).
2. 1-Phosphatidyl-1D-myo-inositol 4-phosphate <=> 1-Phosphatidyl-D-myo-inositol 4,5-bisphosphate. ATP + 1-Phosphatidyl-1D-myo-inositol 4-phosphate <=> ADP + 1-Phosphatidyl-D-myo-inositol 4,5-bisphosphate (R03469, EC 2.7.1.68). Catalysed by 1-phosphatidylinositol-4-phosphate 5-kinase: pip5k1bb (144518130), pip5k1ab (144519642), pip5k1ca (144523629).
3. 1-Phosphatidyl-D-myo-inositol 4,5-bisphosphate <=> D-myo-Inositol 1,4,5-trisphosphate. 1-Phosphatidyl-D-myo-inositol 4,5-bisphosphate + H2O <=> D-myo-Inositol 1,4,5-trisphosphate + 1,2-Diacyl-sn-glycerol (R03435, EC 3.1.4.11). Catalysed by phosphatidylinositol phospholipase C, gamma-1: plcg1 (144520996), 144523041; phosphatidylinositol phospholipase C, beta: plcb1 (144532295), plcb4b (144533102), plcb1l (144533148), plcb3 (144534553); phosphatidylinositol phospholipase C, gamma-2: plcg2 (144522741).
4. D-myo-Inositol 1,4,5-trisphosphate <=> 1D-myo-Inositol 1,3,4,5-tetrakisphosphate. ATP + D-myo-Inositol 1,4,5-trisphosphate <=> ADP + 1D-myo-Inositol 1,3,4,5-tetrakisphosphate (R03433, EC 2.7.1.127). Catalysed by 1D-myo-inositol-triphosphate 3-kinase: itpka (144534972).

Melatonin biosynthesis, animals, tryptophan => serotonin => melatonin (module M00037, complete in this genome)
1. L-Tryptophan <=> 5-Hydroxy-L-tryptophan. Tetrahydrobiopterin + L-Tryptophan + Oxygen <=> 5-Hydroxy-L-tryptophan + Dihydrobiopterin + H2O (R01814, EC 1.14.16.4). Catalysed by tryptophan 5-monooxygenase: tph2 (144521706), tph1a (144522245).
2. 5-Hydroxy-L-tryptophan <=> Serotonin. 5-Hydroxy-L-tryptophan <=> Serotonin + CO2 (R02701, EC 4.1.1.28). Catalysed by aromatic-L-amino-acid/L-tryptophan decarboxylase: ddc (144519912), 144528043.
